Pentose and glucuronate interconversions in Staphylococcus aureus subsp. aureus T0131
Subsystem of 1006543.3 (emmamglass/PATHGENN), a genome-scale metabolic model of Staphylococcus aureus subsp. aureus T0131. It holds 9 reactions and 13 genes.
The model file names no subsystems; reactions are grouped by the subsystem or pathway that their identifiers have in BiGG, VMH, KEGG or MetaCyc, so a group may be only a fragment of its pathway.
Gene identifiers with a prefix, such as sau:SA1924, appear to be sequence matches in KEGG and can belong to other species.

- 2,5-Dioxopentanoate + H2O + NADP <-> NADPH + 2-Oxoglutarate + 2 H+ in the cytosol. 2,5-dioxopentanoate:NADP+ 5-oxidoreductase (EC 1.2.1.26, 1.2.1.3), encoded by sau:SA1924 or sut:SAT0131_02050 or sar:SAR0169.
- Ribitol 5-phosphate + CTP <-> CDP-ribitol + PPi in the cytosol. CTP:D-ribitol-5-phosphate cytidylyltransferase (EC 2.7.7.40), encoded by sar:SAR0246 or sau:SA0245.
- NADP + Ribitol 5-phosphate <-> NADPH + H+ + D-Ribulose5-phosphate in the cytosol. D-Ribitol-5-phosphate:NADP+ 2-oxidoreductase (EC 1.1.1.137, 1.1.1.405), encoded by suk:SAA6008_00225 or sut:SAT0131_00249.
- alpha-D-Ribulose + ATP <-> ADP + H+ + D-Ribulose5-phosphate in the cytosol. ATP:D-ribulose 5-phosphotransferase (EC 2.7.1.16), encoded by sax:USA300HOU_0545.
- L-Ribulose + ATP <-> L-ribulose-5-phosphate + ADP + H+ in the cytosol. ATP:L-ribulose 5-phosphotransferase (EC 2.7.1.16), encoded by sax:USA300HOU_0545.
- L-ribulose-5-phosphate <-> L-Xylulose 5-phosphate in the cytosol. Ribulose Phosphate 3 Epimerase (EC 5.-.-.-, 5.1.3.1, 5.1.3.22), encoded by src:M271_39285.
- D-Altronate + NAD <-> D-Tagaturonate + NADH + H+ in the cytosol. D-Altronate:NAD+ 3-oxidoreductase (EC 1.1.1.58), encoded by sbu:SpiBuddy_3010.
- Xylitol + NAD <-> D-Lyxulose + NADH + H+ in the cytosol. 2,3-cis-polyol(DPN) dehydrogenase (C3-5) (EC 1.1.1.9), encoded by sar:SAR0245 or sut:SAT0131_00239.
- UTP + Glucose-1-phosphate <-> PPi + UDP-glucose in the cytosol. GALU (EC 2.7.7.9), encoded by sau:SA2288.

Genes: src:M271_39285, sau:SA1924, sut:SAT0131_02050, sar:SAR0169, sar:SAR0246, sau:SA0245, suk:SAA6008_00225, sut:SAT0131_00249, sax:USA300HOU_0545, sbu:SpiBuddy_3010, sar:SAR0245, sut:SAT0131_00239, sau:SA2288